Polyketide sugar unit biosynthesis in an organism or community that the file does not name
Subsystem of Automatically generated from KEGG database (eljungqvist/eciGEL), a genome-scale metabolic model of an organism or community that the file does not name. It holds 8 reactions and 6 genes.

- NADP+ + dTDP-6-deoxy-beta-L-talose <-> NADPH + H+ + dTDP-4-dehydro-beta-L-rhamnose in the cytosol. dTDP-6-deoxy-L-talose:NADP+ 4-oxidoreductase (EC 1.1.1.134, 1.1.1.344), encoded by IB49_17995. Included by getKEGGModelForOrganism (using HMMs)
- NADPH + H+ + dTDP-3,4-dioxo-2,6-dideoxy-D-glucose <-> NADP+ + dTDP-4-oxo-2,6-dideoxy-D-glucose in the cytosol. dTDP-4-oxo-2,6-dideoxy-D-glucose:NADP+ 3-oxidoreductase (EC 1.1.1.384), encoded by IB49_01385. Included by getKEGGModelForOrganism (using HMMs)
- 2-Oxoglutarate + dTDP-3-amino-3,6-dideoxy-D-glucose -> L-Glutamate + 3,6-Dideoxy-3-oxo-dTDP-D-glucose in the cytosol. dTDP-3-amino-3,6-dideoxy-alpha-D-glucopyranose:2-oxoglutarate aminotransferase (EC 2.6.1.89), encoded by IB49_08005. Included by getKEGGModelForOrganism (using HMMs)
- 2-Oxoglutarate + dTDP-3-amino-3,4,6-trideoxy-D-glucose -> L-Glutamate + dTDP-3-oxo-4,6-dideoxy-D-glucose in the cytosol. dTDP-3-amino-3,4,6-trideoxy-D-glucose:2-oxoglutarate aminotransferase (EC 2.6.1.106), encoded by IB49_08005. Included by getKEGGModelForOrganism (using HMMs)
- dTDP-6-deoxy-beta-L-talose <-> dTDP-L-rhamnose in the cytosol. dTDP-6-deoxy-beta-L-talose 4-epimerase (EC 5.1.3.25), encoded by IB49_09140. Included by getKEGGModelForOrganism (using HMMs)
- NADPH + H+ + dTDP-3,4-dioxo-2,6-dideoxy-D-glucose <-> NADP+ + dTDP-4-oxo-2,6-dideoxy-D-allose in the cytosol. dTDP-4-oxo-2,6-dideoxy-D-allose:NADP+ 3-oxidoreductase (EC 1.1.1.-), encoded by IB49_01780. Included by getKEGGModelForOrganism (using HMMs)
- NAD+ + dTDP-D-glucuronate -> NADH + CO2 + H+ + dTDP-4-oxo-alpha-D-xylose in the cytosol. dTDP-D-glucuronate:NAD+ oxidoreductase (decarboxylating) (EC 1.1.1.-), encoded by IB49_05285. Included by getKEGGModelForOrganism (using HMMs)
- NADP+ + dTDP-4-oxo-2-deoxy-beta-L-xylose -> NADPH + H+ + dTDP-4-oxo-2-deoxy-alpha-D-pentos-2-ene in the cytosol. dTDP-4-oxo-2-deoxy-beta-L-xylose:NADP+ oxidoreductase (EC 1.1.1.-), encoded by IB49_01780. Included by getKEGGModelForOrganism (using HMMs)

Genes: IB49_17995, IB49_01385, IB49_08005, IB49_09140, IB49_01780, IB49_05285